One carbon pool by folate in Alistipes sp. Zagget8 (metagenomic species pangenome msp_1241)
Subsystem of Gut microbiome atlas model msp_1241, a genome-scale metabolic model of Alistipes sp. Zagget8 (metagenomic species pangenome msp_1241). It holds 8 reactions.
The model file names no subsystems; reactions are grouped by the subsystem or pathway that their identifiers have in BiGG, VMH, KEGG or MetaCyc, so a group may be only a fragment of its pathway.

reaction | equation | compartment | EC | gene rule | PMID
5,10-methylenetetrahydrofolate:NADP+ oxidoreductase | NADP + 5-10-Methylenetetrahydrofolate ⇌ NADPH + 5-10-Methenyltetrahydrofolate | cytosol | 1.5.1.5 | - | -
5,10-Methenyltetrahydrofolate 5-hydrolase(decyclizing) | H2O + 5-10-Methenyltetrahydrofolate ⇌ H+ + 10-Formyltetrahydrofolate | cytosol | 3.5.4.9, 6.3.4.3 | - | -
10-Formyltetrahydrofolate:L-methionyl-tRNA N-formyltransferase | 10-Formyltetrahydrofolate + L-Methionyl-tRNA → H+ + Tetrahydrofolate + N-Formylmethionyl-tRNA | cytosol | 2.1.2.9 | - | -
5,6,7,8-Tetrahydrofolate:NAD+ oxidoreductase | 2 NAD + Tetrahydrofolate ⇌ 2 NADH + 2 H+ + Folate | cytosol | 1.5.1.3 | - | -
S-Aminomethyldihydrolipoylprotein:(6S)-tetrahydrofolate | H2O + 5-10-Methenyltetrahydrofolate ⇌ H+ + 5-Formyltetrahydrofolate | cytosol | 2.1.2.10 | - | -
rxn03005 | H2O + 5-10-Methenyltetrahydrofolate + GAR → 2 H+ + Tetrahydrofolate + N-Formyl-GAR | cytosol | 2.1.2.2 | - | -
5-methyltetrahydrofolate:NADP+ oxidoreductase | NADPH + H+ + 5-10-Methylenetetrahydrofolate → NADP + 5-Methyltetrahydrofolate | cytosol | 1.5.1.20, 1.7.99.5 | - | -
5-methyltetrahydrofolate:NAD+ oxidoreductase | NADH + H+ + 5-10-Methylenetetrahydrofolate → NAD + 5-Methyltetrahydrofolate | cytosol | 1.5.1.20 | - | -